Amino Acid Metabolism in Achromobacter xylosoxidans
Subsystem of Achromobacter xylosoxidans GCA_001299115.1 (cristalzucsd/Achromobacter_xylosoxidans), a genome-scale metabolic model of Achromobacter xylosoxidans. It holds 4 reactions.
The model file names no subsystems; reactions are grouped by the subsystem or pathway that their identifiers have in BiGG, VMH, KEGG or MetaCyc, so a group may be only a fragment of its pathway.

1. Aminopeptidase (AMPEP8)
   H2O + Gly glu L <-> L-Glutamate + Glycine  (cytoplasm)

2. Aminopeptidase (AMPEP12)
   H2O + Gly asn L <-> Glycine + L-Asparagine  (cytoplasm)

3. Aminopeptidase (AMPEP11)
   H2O + Gly pro L -> Glycine + L-Proline  (cytoplasm)

4. Aminopeptidase (AMPEP13)
   H2O + Ala L asp L <-> L-Aspartate + L-Alanine  (cytoplasm)